One subsystem of Lactobacillus plantarum strain RI-139 (Tjmoutinho/Lactobacillus), a genome-scale metabolic model of Lactiplantibacillus plantarum: 3 reactions and 6 genes.
The model file names no subsystems; reactions are grouped by the subsystem or pathway that their identifiers have in BiGG, VMH, KEGG or MetaCyc, so a group may be only a fragment of its pathway.

1. ATP:D-fructose-6-phosphate 1-phosphotransferase, EC 2.7.1.11
   ATP + D-fructose-6-phosphate <-> ADP + H+ + D-fructose-1,6-bisphosphate  (cytosol)
   Genes: 1590_._377_._peg_._2806 or (1590_._377_._peg_._1834 or 1590_._377_._peg_._2656)

2. D-Fructose-1,6-bisphosphate 1-phosphohydrolase, EC 3.1.3.11
   H2O + D-fructose-1,6-bisphosphate -> Phosphate + D-fructose-6-phosphate  (cytosol)
   Genes: 1590_._377_._peg_._612 or 1590_._377_._peg_._570

3. D-fructose-1,6-bisphosphate D-glyceraldehyde-3-phosphate-lyase (glycerone-phosphate-forming), EC 4.1.2.13
   D-fructose-1,6-bisphosphate <-> Glycerone-phosphate + Glyceraldehyde3-phosphate  (cytosol)
   Genes: 1590_._377_._peg_._951

Subsystem: Methane metabolism